Reactions with no subsystem in Escherichia coli 83972
Subsystem of AGORA2 Escherichia coli 83972, a genome-scale metabolic model of Escherichia coli 83972, version 2.01. It holds 39 reactions and 18 genes.

reaction | equation | compartment | EC | gene rule | PMID
ATPS4pp: ATP synthase (four protons for one ATP), periplasmatic | ADP [cytosol] + 4 H+ [periplasm] + phosphate [cytosol] -> ATP [cytosol] + H2O [cytosol] + 3 H+ [cytosol] | several | - | - | -
CYTBDpp: cytochrome oxidase bd (ubiquinol-8: 2 protons), periplasmatic | 2 H+ [cytosol] + 0.5 O2 [cytosol] + Ubiquinol-8 [cytosol] -> H2O [cytosol] + 2 H+ [periplasm] + Ubiquinone-8 [cytosol] | several | - | - | -
FDH2pp: formate dehydrogenase (quinone-8: 2 protons), periplasmatic | Formate [cytosol] + 3 H+ [cytosol] + Ubiquinone-8 [cytosol] -> CO2 [cytosol] + 2 H+ [periplasm] + Ubiquinol-8 [cytosol] | several | - | - | -
FDMO: FMNH2-dependent monooxygenase | Reduced FMN + Isethionic acid + O2 -> FMN + glycolaldehyde + H2O + H+ + Sulfite | cytosol | 1.14.14.5 | HMPREF0358_RS14085 or WP_000055976.1 | -
FDMO2: FMNH2-dependent monooxygenase (methanesulfonate) | Reduced FMN + methanesulfonate + O2 -> formaldehyde + FMN + H2O + H+ + Sulfite | cytosol | 1.14.14.34, 1.14.14.5, 1.14.14. | WP_000055976.1 or HMPREF0358_RS14085 | -
FDMO3: FMNH2-dependent monooxygenase (ethanesulfonate) | ethanesulfonate + Reduced FMN + O2 -> Acetaldehyde + FMN + H2O + H+ + Sulfite | cytosol | - | HMPREF0358_RS14085 or WP_000055976.1 | -
FDMO4: FMNH2-dependent monooxygenase (butanesulfonate) | butanesulfonate + Reduced FMN + O2 -> Butanal + FMN + H2O + H+ + Sulfite | cytosol | 1.14.14.5 | WP_000055976.1 or HMPREF0358_RS14085 | -
FDMO5: FMN-dependent monooxygenase (hexanesulfonate) | Reduced FMN + hexanesulfonate + O2 -> FMN + H2O + H+ + hexanal + Sulfite | cytosol | - | HMPREF0358_RS14085 or WP_000055976.1 | -
FDMO6: FMNH2-dependent monooxygenase (sulfoacetate) | Reduced FMN + O2 + sulfoacetate -> FMN + glyoxylate + H2O + H+ + Sulfite | cytosol | - | WP_000055976.1 or HMPREF0358_RS14085 | -
FE2DH: Fe2 NAD oxidoreductase | 2 Fe2+ + H+ + NAD+ <-> 2 Fe3+ + NADH | cytosol | - | HMPREF0358_RS13490 | -
bio1 | 0.0030965 10-Formyltetrahydrofolate + 0.0030965 2-Demethylmenaquinone 8 + 0.0030965 5-Methyltetrahydrofolate + 0.0030965 acyl carrier protein + 0.025011 Peptidoglycan polymer (n subunits) + 0.0030965 Adenosylcobalamin + 0.42793 L-alanine + 0.0030965 S-Adenosyl-L-methionine + 0.2467 L-arginine + 0.20083 L-asparagine + 0.20083 L-aspartate + 40.1102 ATP + 0.0030965 calcium(2+) + 0.0030965 Chloride + 0.010648 cardiolipin (tetraoctadecanoyl, n-C18:0) + 0.010648 cardiolipin (14-methyl-hexadecanoyl, anteiso-C17) + 0.010648 cardiolipin (15-methyl-hexadecanoyl, iso-C17) + 0.0030965 CoA + 0.0030965 Co2+ + 0.025011 core oligosaccharide lipid A + 0.084104 CTP + 0.0030965 Cu2+ + 0.076147 L-cysteine + 0.0157 dATP + 0.016341 dCTP + 0.016341 dGTP + DNA replication + 0.02504 dTDP-L-rhamnose + 0.0157 dTTP + 0.0030965 FAD + 0.0030965 Fe2+ + 0.0030965 Fe3+ + 0.21909 L-glutamine + 0.21909 L-glutamate + 0.50987 Glycine + 0.0030965 Reduced glutathione + 0.13541 GTP + 35.5403 H2O + 0.079264 L-histidine + 0.2418 L-isoleucine + 0.0030965 potassium + 0.02504 KDO(2)-lipid IV(A) with laurate + 0.37539 L-leucine + 0.28544 L-lysine + 0.1278 L-methionine + 0.0030965 magnesium + 0.0030965 Mn2+ + 0.0030965 Menaquinone 8 + 0.0030965 NAD+ + 0.0030965 NADP+ + 0.010648 phosphatidylethanolamine (dioctadecanoyl, n-C18:0) + 0.010648 Phosphatidylethanolamine (14-methyl-hexadecanoyl, anteiso-C17) + 0.010648 Phosphatidylethanolamine (15-methyl-hexadecanoyl, iso-C17) + 0.010648 Phosphatidylglycerol (dioctadecanoyl, n-C18:0) + 0.010648 Phosphatidylglycerol (14-methyl-hexadecanoyl, anteiso-C17) + 0.010648 Phosphatidylglycerol (15-methyl-hexadecanoyl, iso-C17) + 0.15452 L-phenylalanine + 0.0030965 Protoheme + 0.18435 L-proline + Protein biosynthesis + 0.0030965 Putrescine + 0.0030965 Pyridoxal 5-phosphate + 0.0030965 Ubiquinone-8 + 0.0030965 Riboflavin + RNA transcription + 0.17946 L-serine + 0.0030965 Siroheme + 0.0030965 sulfate + 0.0030965 Spermidine + 0.0030965 5,6,7,8-Tetrahydrofolate + 0.0030965 Thiamine diphosphate + 0.21107 L-threonine + 0.047202 L-tryptophan + 0.12068 L-tyrosine + 0.025011 Undecaprenyl diphosphate + 0.090832 UTP + 0.35223 L-valine + 0.0030965 Zinc -> 0.025011 Peptidoglycan polymer (n-1 subunits) + 40 ADP + 0.0030965 apoprotein + Produced biomass + 0.0030965 Cobinamide + 0.0030965 5,6-Dimethylbenzimidazole + 40 H+ + 39.9969 phosphate + 0.4846 Diphosphate | cytosol | - | - | -
FLVRx: flavin reductase (NAD) | H+ + NADH + Riboflavin -> NAD+ + Reduced riboflavin | cytosol | 1.5.1.36, 1.5.1.41 | HMPREF0358_RS12315 | -
FRDO: frdo | Reduced ferredoxin + NADP+ -> Oxidized ferredoxin + H+ + NADPH | cytosol | 1.18.1.2 | WP_000796345.1 or HMPREF0358_RS07705 | -
HYD4: hydrogen:ferredoxin oxidoreductase | Reduced ferredoxin -> Oxidized ferredoxin + Hydrogen | cytosol | 1.12.7.2 | - | -
HYD1pp: hydrogenase (ubiquinone-8: 2 protons), periplasmatic | Hydrogen [cytosol] + 2 H+ [cytosol] + Ubiquinone-8 [cytosol] -> 2 H+ [periplasm] + Ubiquinol-8 [cytosol] | several | - | - | -
HYD2pp: Hydrogenase (menaquinone8: 2 protons), periplasmatic | Hydrogen [cytosol] + 2 H+ [cytosol] + Menaquinone 8 [cytosol] -> 2 H+ [periplasm] + Menaquinol 8 [cytosol] | several | - | - | -
CYOmqpp: Cytochrome oxidase, proton pump (Menaquinol), periplasmatic | 4 H+ [cytosol] + Menaquinol 8 [cytosol] + 0.5 O2 [cytosol] -> H2O [cytosol] + 4 H+ [periplasm] + Menaquinone 8 [cytosol] | several | - | - | -
NADH10: NADH dehydrogenase (menaquinone-8 & 0 protons) | H+ + Menaquinone 8 + NADH -> Menaquinol 8 + NAD+ | cytosol | 1.6.5.3 | WP_001295966.1 or HMPREF0358_RS18920 | -
CYTBD2pp: cytochrome oxidase bd (menaquinol-8: 2 protons), periplasmatic | 2 H+ [cytosol] + Menaquinol 8 [cytosol] + 0.5 O2 [cytosol] -> H2O [cytosol] + 2 H+ [periplasm] + Menaquinone 8 [cytosol] | several | - | - | -
DMSOR1: Dimethyl sulfoxide reductase (Menaquinol 8) | Dimethyl sulfoxide + Menaquinol 8 -> Dimethyl sulfide + H2O + Menaquinone 8 | cytosol | 1.8.5.3 | HMPREF0358_RS13895 and HMPREF0358_RS13900 and HMPREF0358_RS13905 | -
DMSORmqpp: Dimethyl sulfoxide reductase (Menaquinol), periplasmatic | Dimethyl sulfoxide [periplasm] + Menaquinol 8 [cytosol] -> Dimethyl sulfide [periplasm] + H2O [periplasm] + Menaquinone 8 [cytosol] | several | - | - | -
NO2rPmqpp: Ammonia-forming cytochrome c nitrite reductase, periplasmic (Menaquinol), periplasmatic | 2 H+ [periplasm] + 3 Menaquinol 8 [cytosol] + Nitrite [periplasm] -> 2 H2O [periplasm] + 3 Menaquinone 8 [cytosol] + Ammonium [periplasm] | several | - | - | -
NO3R2pp: Nitrate reductase (Menaquinol-8), periplasmatic | 2 H+ [cytosol] + Menaquinol 8 [cytosol] + Nitrate [cytosol] -> H2O [cytosol] + 2 H+ [periplasm] + Menaquinone 8 [cytosol] + Nitrite [cytosol] | several | - | - | -
NTRIR5: Cytochrome c nitrite reductase | 6 Ferricytochrome c + 2 H2O + Ammonium <-> 6 Ferrocytochrome C + 8 H+ + Nitrite | cytosol | 1.7.2.2 | HMPREF0358_RS26525 or HMPREF0358_RS15040 | -
NO3rPmqpp: Respiratory nitrate reductase, periplasmic (Menaquinol), periplasmatic | Menaquinol 8 [cytosol] + Nitrate [periplasm] -> H2O [periplasm] + Menaquinone 8 [cytosol] + Nitrite [periplasm] | several | - | - | -
NO2rPuqpp: Ammonia-forming cytochrome c nitrite reductase, periplasmic (Ubiquinol), periplasmatic | 2 H+ [periplasm] + Nitrite [periplasm] + 3 Ubiquinol-8 [cytosol] -> 2 H2O [periplasm] + Ammonium [periplasm] + 3 Ubiquinone-8 [cytosol] | several | - | - | -
TMAOR1: Trimethylamine N-oxide reductase (menaquinol 8) | H+ + Menaquinol 8 + Trimethylamine N-oxide -> H2O + Menaquinone 8 + trimethylamine | cytosol | 1.6.6.9 | HMPREF0358_RS13895 and HMPREF0358_RS13900 and HMPREF0358_RS13905 | -
TMAOR1epp: Trimethylamine N-oxide reductase menaquinol 8 (extracellular) irreversible, periplasmatic | H+ [periplasm] + Menaquinol 8 [cytosol] + Trimethylamine N-oxide [periplasm] -> H2O [periplasm] + Menaquinone 8 [cytosol] + trimethylamine [periplasm] | several | - | - | -
TMAOR2epp: Trimethylamine N-oxide reductase demethylmenaquinol 8 (extracellular), periplasmatic | 2-Demethylmenaquinol 8 [cytosol] + H+ [periplasm] + Trimethylamine N-oxide [periplasm] <-> 2-Demethylmenaquinone 8 [cytosol] + H2O [periplasm] + trimethylamine [periplasm] | several | - | - | -
HYD3: Hydrogenase (Demethylmenaquinone-8: 2 protons) | 2-Demethylmenaquinone 8 + Hydrogen -> 2-Demethylmenaquinol 8 | cytosol | 1.12.99.6 | (HMPREF0358_RS07045 or HMPREF0358_RS14220) and (HMPREF0358_RS14225 or HMPREF0358_RS07060) | -
DMSOR2: Dimethyl sulfoxide reductase (Demethylmenaquinol 8) | 2-Demethylmenaquinol 8 + Dimethyl sulfoxide -> 2-Demethylmenaquinone 8 + Dimethyl sulfide + H2O | cytosol | 1.8.5.3 | HMPREF0358_RS13895 and HMPREF0358_RS13900 and HMPREF0358_RS13905 | -
NADH9: NADH dehydrogenase (demethylmenaquinone-8 & 0 protons) | 2-Demethylmenaquinone 8 + H+ + NADH -> 2-Demethylmenaquinol 8 + NAD+ | cytosol | 1.6.5.3 | HMPREF0358_RS18920 or WP_001295966.1 | -
DMSORdmqpp: Dimethyl sulfoxide reductase (2-demethylmenaquinone), periplasmatic | 2-Demethylmenaquinol 8 [cytosol] + Dimethyl sulfoxide [periplasm] -> 2-Demethylmenaquinone 8 [cytosol] + Dimethyl sulfide [periplasm] + H2O [periplasm] | several | - | - | -
TMAOR2: Trimethylamine N-oxide reductase (demethylmenaquinol 8) | 2-Demethylmenaquinol 8 + H+ + Trimethylamine N-oxide -> 2-Demethylmenaquinone 8 + H2O + trimethylamine | cytosol | 1.6.6.9 | HMPREF0358_RS13895 and HMPREF0358_RS13900 and HMPREF0358_RS13905 | -
NADH5: NADH dehydrogenase (ubiquinone-8 ) | H+ + NADH + Ubiquinone-8 -> NAD+ + Ubiquinol-8 | cytosol | 1.6.5.3 | WP_001295966.1 or HMPREF0358_RS18920 | -
NADH6pp: NADH dehydrogenase (ubiquinone-8 & 3.5 protons), periplasmatic | 4.5 H+ [cytosol] + NADH [cytosol] + Ubiquinone-8 [cytosol] -> 3.5 H+ [periplasm] + NAD+ [cytosol] + Ubiquinol-8 [cytosol] | several | - | - | -
NO3R1pp: Nitrate reductase (Ubiquinol-8), periplasmatic | 2 H+ [cytosol] + Nitrate [cytosol] + Ubiquinol-8 [cytosol] -> H2O [cytosol] + 2 H+ [periplasm] + Nitrite [cytosol] + Ubiquinone-8 [cytosol] | several | - | - | -
NO3rPuqpp: Respiratory nitrate reductase, periplasmic (Ubiquinol), periplasmatic | Nitrate [periplasm] + Ubiquinol-8 [cytosol] -> H2O [periplasm] + Nitrite [periplasm] + Ubiquinone-8 [cytosol] | several | - | - | -
SNG3PQOR: sn-glycerol 3-phosphate:quinone oxidoreductase | Glycerol 3-phosphate + Chinone <-> Dihydroxyacetone phosphate + Hydroquinone | cytosol | - | WP_000448156.1 | -